De Novo Triacylglycerol Biosynthesis TG(14:0/22:5(4Z,7Z,10Z,13Z,16Z)/18:2(9Z,12Z)) (SMP0151308)

Organism: Bos taurus
Category: Metabolite Pathway / Metabolic
Propagated by homology from SMP0016749

Summary
A triglyceride (TG, triacylglycerol, TAG, or triacylglyceride) is an ester derived from glycerol and three fatty acids. Triglycerides are the main constituents of body fat in humans and other animals, as well as vegetable fat. They are also present in the blood to enable the bidirectional transference of adipose fat and blood glucose from the liver, and are a major component of human skin oils. (Wikipedia) De novo biosynthesis of triglycerides is also known as the phosphatidic acid pathway, and it is mainly associated with the liver and adipose tissue. All membrane-localized enzymes are coloured dark green in the image. First, dihydroxyacetone phosphate (or glycerone phosphate) from glycolysis is used by the cytosolic enzyme glycerol-3-phosphate dehydrogenase [NAD(+)] to synthesize sn-glycerol 3-phosphate. Second, the mitochondrial outer membrane enzyme glycerol-3-phosphate acyltransferase esterifies an acyl-group to the sn-1 position of sn-glycerol 3-phosphate to form 1-acyl-sn-glycerol 3-phosphate (lysophosphatidic acid or LPA). The next three steps are localized to the endoplasmic reticulum membrane. The enzyme 1-acyl-sn-glycerol-3-phosphate acyltransferase converts LPA into phosphatidic acid (1,2-diacyl-sn-glycerol 3-phosphate) by esterifying an acyl-group to the sn-2 position of the glycerol backbone. Next, magnesium-dependent phosphatidate phosphatase catalyzes the conversion of phosphatidic acid into diacylglycerol. Last, the enzyme diacylglycerol O-acyltransferase synthesizes triacylglycerol from diacylglycerol and a fatty acyl-CoA.

Reactions among these elements
1. Dihydroxyacetone phosphate + NADH => Glycerol 3-phosphate + NAD; catalysed by Glycerol-3-phosphate dehydrogenase [NAD(+)], cytoplasmic (GPD1)
2. Tetradecanoyl-CoA  + Glycerol 3-phosphate => Coenzyme A + LysoPA(14:0/0:0); catalysed by Glycerol-3-phosphate acyltransferase (GNPAT), glycerol-3-phosphate acyltransferase
3. LysoPA(14:0/0:0) + Osbondoyl-CoA => Coenzyme A + PA(14:0/22:5(4Z,7Z,10Z,13Z,16Z)); catalysed by 1-Acyl-sn-glycerol-3-phosphate acyltransferase (AGPAT1)
4. PA(14:0/22:5(4Z,7Z,10Z,13Z,16Z)) + Water => DG(14:0/22:5(4Z,7Z,10Z,13Z,16Z)/0:0) + Phosphate; catalysed by Phosphatidate phosphatase
5. DG(14:0/22:5(4Z,7Z,10Z,13Z,16Z)/0:0) + Linoleoyl-CoA => TG(14:0/22:5(4Z,7Z,10Z,13Z,16Z)/18:2(9Z,12Z)) + Coenzyme A; catalysed by Diacylglycerol O-acyltransferase

Proteins
Glycerol-3-phosphate dehydrogenase [NAD(+)], cytoplasmic (GPD1, Q5EA88)

Metabolites
Coenzyme A; DG(14:0/22:5(4Z,7Z,10Z,13Z,16Z)/0:0); Dihydroxyacetone phosphate; Glycerol 3-phosphate; Hydrogen Ion; Linoleoyl-CoA; LysoPA(14:0/0:0); NAD; NADH; Osbondoyl-CoA; PA(14:0/22:5(4Z,7Z,10Z,13Z,16Z)); Phosphate; Tetradecanoyl-CoA ; TG(14:0/22:5(4Z,7Z,10Z,13Z,16Z)/18:2(9Z,12Z)); Water

References
PMID 16305752, PMID 16276094, PMID 11860120, PMID 19393038, PMID 11827942, PMID 12077321